Exchange and demand reactions in an organism or community that the file does not name
Subsystem of 2014_5_22_model (marichards/methanococcus), a genome-scale metabolic model of an organism or community that the file does not name. It holds 45 reactions.

Boundary reactions, extracellular space, both ways: Mg; Phosphate; H; K; Nitrate; Na; BET; Fe2; Cl-; Cytosine; Sulfate; Uracil; Co2; Thiamin; Urea; fe3; H2O; CO2; Zn2; ddca; Nicotinamide_ribonucleotide; Folate; Cu2; Spermine; Mn2; Ca2; Dephospho-CoA; octadecenoate; Cobinamide; Oxidized_glutathione; NH3; Acetate.
Boundary reactions, extracellular space, leaves the system: L-Proline; Taurine; HYXN; Formate; Menaquinone_7; Octadecanoate (n-C18:0); Myristic_acid.
Boundary reactions, extracellular space, closed by default: L-Glutamine; O2.
Boundary reactions, cytosol, both ways: glycogenn-1.
Boundary reactions, cytosol, leaves the system: Biomass; EX_Methane.
Boundary reactions, cytosol, enters the system: H2.